2702.148 (emmamglass/bacterialvaginosis_interactions): Vitamin B6 metabolism
Organism: Gardnerella vaginalis
4 reactions and 2 genes.
The model file names no subsystems; reactions are grouped by the subsystem or pathway that their identifiers have in BiGG, VMH, KEGG or MetaCyc, so a group may be only a fragment of its pathway.
Gene identifiers with a prefix, such as gva:HMPREF0424_1019, appear to be sequence matches in KEGG and can belong to other species.

1. O-Phospho-4-hydroxy-L-threonine phospho-lyase (adding water), EC 4.2.3.1
   4-(Phosphonooxy)-threonine + H2O -> 4-Hydroxy-L-threonine + Phosphate  (cytosol)
   Genes: gva:HMPREF0424_1019

2. PYRIDOXINE-4-DEHYDROGENASE-RXN, EC 1.1.1.65
   Pyridoxol + NADP <-> Pyridoxal + NADPH + H+  (cytosol)
   Genes: gva:HMPREF0424_0214

3. ATP:pyridoxal 5'-phosphotransferase, EC 2.7.1.35
   ATP + Pyridoxal <-> ADP + Pyridoxal phosphate + H+  (cytosol)

4. Pyridoxal 5-Phosphate Synthase
   L-Glutamine + Glyceraldehyde3-phosphate + D-Ribulose5-phosphate -> Pyridoxal phosphate + 3 H2O + Phosphate + L-Glutamate + H+  (cytosol)